A KEGG organism pathway
Organism: Escherichia coli ATCC 8739 (Prokaryotes > Bacteria > Enterobacteria > Escherichia)
Projected from a reference pathway through KEGG orthologs, so not all of it need apply to this organism.

Interactions and regulation (reference wiring, genes placed by orthology):
  C18G peptide activates EcolC_2474 [phoQ].
  EcolC_2474 [phoQ] activates EcolC_2473 [phoP].
  EcolC_2473 [phoP] induces expression of EcolC_3022 [pagP], EcolC_1396 [arnB], EcolC_1395 [arnC], EcolC_1394 [arnA], EcolC_1393 [arnD], EcolC_1392 [arnT], EcolC_1391 [arnE], EcolC_1390 [arnF] and EcolC_1389 [pmrD].
  EcolC_1389 [pmrD] activates EcolC_3914 [basR].
  EcolC_3914 [basR] induces expression of EcolC_1396 [arnB], EcolC_1395 [arnC], EcolC_1394 [arnA], EcolC_1393 [arnD], EcolC_1392 [arnT], EcolC_1391 [arnE], EcolC_1390 [arnF] and EcolC_3913 [eptA].
  EcolC_3915 [basS] activates EcolC_3914 [basR].
  EcolC_2331 [sapA] binds EcolC_2332 [sapB].
  EcolC_2334 [sapD] binds EcolC_2332 [sapB].
  EcolC_2335 [sapF] binds EcolC_2333 [sapC].
  EcolC_3467 [cutF] activates EcolC_4106 [cpxA].
  EcolC_4106 [cpxA] activates EcolC_4105 [cpxR].
  EcolC_4105 [cpxR] induces expression of EcolC_0898 [amiABC]/EcolC_1244 [amiABC]/EcolC_3844 [amiABC], EcolC_1638 [ldtA_B_C_E] group (EcolC_1638 [ldtA_B_C_E], EcolC_1953 [ldtA_B_C_E], EcolC_2488 [ldtA_B_C_E], EcolC_2824 [ldtA_B_C_E]), EcolC_3498 [degP], EcolC_4155 [dsbA], EcolC_0349 [PPIA] and EcolC_2127 [marA].
  EcolC_2127 [marA] induces expression of EcolC_3153 [acrA], EcolC_3154 [acrB] and EcolC_0662 [tolC].
  EcolC_3153 [acrA] binds EcolC_3154 [acrB].
  The complex of EcolC_3153 [acrA] + EcolC_3154 [acrB] binds EcolC_0662 [tolC].
  EcolC_3479 [lpxA] activates KDO2-lipid A.

Genes:
  EcolC_2474: integral membrane sensor signal transduction histidine kinase [K07637; EC 2.7.13.3]
  EcolC_2473: two component transcriptional regulator, winged helix family [K07660]
  EcolC_0170: sulfatase [K12975; EC 2.7.8.42]
  EcolC_3022: Antimicrobial peptide resistance and lipid A acylation PagP [K12973; EC 2.3.1.251]
  EcolC_1396: DegT/DnrJ/EryC1/StrS aminotransferase [K07806; EC 2.6.1.87]
  EcolC_1395: glycosyl transferase family 2 [K10012; EC 2.4.2.53]
  EcolC_1394: NAD-dependent epimerase/dehydratase [K10011; EC 2.1.2.13, 1.1.1.305]
  EcolC_1393: polysaccharide deacetylase [K13014; EC 3.5.1.-]
  EcolC_1392: glycosyl transferase family 39 [K07264; EC 2.4.2.43]
  EcolC_1391: small multidrug resistance protein [K12962]
  EcolC_1390: putative transport/receptor protein [K12963]
  EcolC_1389: polymyxin resistance protein B [K19238]
  EcolC_3915: integral membrane sensor signal transduction histidine kinase [K07643; EC 2.7.13.3]
  EcolC_3914: two component transcriptional regulator, winged helix family [K07771]
  EcolC_3913: sulfatase [K03760; EC 2.7.8.43]
  EcolC_2331: extracellular solute-binding protein family 5 [K19226]
  EcolC_2332: binding-protein-dependent transport systems inner membrane component [K19227]
  EcolC_2333: binding-protein-dependent transport systems inner membrane component [K19228]
  EcolC_2334: oligopeptide/dipeptide ABC transporter, ATPase subunit [K19229]
  EcolC_2335: ABC transporter related [K19230]
  EcolC_3467: copper resistance lipoprotein NlpE [K06079]
  EcolC_4106: integral membrane sensor signal transduction histidine kinase [K07640; EC 2.7.13.3]
  EcolC_4105: two component transcriptional regulator, winged helix family [K07662]
  EcolC_0898: N-acetylmuramoyl-L-alanine amidase [K01448; EC 3.5.1.28]
  EcolC_1244: N-acetylmuramoyl-L-alanine amidase [K01448; EC 3.5.1.28]
  EcolC_3844: N-acetylmuramoyl-L-alanine amidase [K01448; EC 3.5.1.28]
  EcolC_1638: ErfK/YbiS/YcfS/YnhG family protein [K19236]
  EcolC_1953: ErfK/YbiS/YcfS/YnhG family protein [K19236]
  EcolC_2488: ErfK/YbiS/YcfS/YnhG family protein [K19236]
  EcolC_2824: ErfK/YbiS/YcfS/YnhG family protein [K19236]
  EcolC_3498: protease Do [K04771; EC 3.4.21.107]
  EcolC_4155: DSBA oxidoreductase [K03673; EC 1.8.4.15]
  EcolC_0349: Peptidylprolyl isomerase [K03767; EC 5.2.1.8]
  EcolC_2127: transcriptional regulator, AraC family [K13632]
  EcolC_3153: efflux transporter, RND family, MFP subunit [K03585]
  EcolC_3154: transporter, hydrophobe/amphiphile efflux-1 (HAE1) family [K18138]
  EcolC_0662: type I secretion outer membrane protein, TolC family [K12340]
  EcolC_3479: acyl-(acyl-carrier-protein)--UDP-N-acetylglucosamine O-acyltransferase [K00677; EC 2.3.1.129]

The pathway described above: Cationic antimicrobial peptide (CAMP) resistance - Escherichia coli ATCC 8739
KEGG pathway ecl01503
Class: Human Diseases > Drug resistance: antimicrobial

Cationic antimicrobial peptides (CAMPs) play an important role in host defense against microbial infection and are key components of the innate immune response. These are found among all classes of life ranging from prokaryotes to humans. In addition to the natural peptides, thousands of synthetic variants have been produced. CAMPs weaken the integrity of the bacterial inner and outer membranes and subsequently kill bacterial cells. On the other hand, bacteria have developed a number of mechanisms against CAMPs. These resistance mechanisms include decreased affinity to CAMPs by substitution of anionic cell surface constituents with cationic molecules; biosynthesis and crosslinking of cell envelope components; external trapping mechanisms that bind or neutralize the CAMPs by direct secretion of proteins, or the release of CAMPs binding molecules from the host cell surface; membrane efflux pumps; and production of peptidases.
